# De Novo Triacylglycerol Biosynthesis TG(8:0/17:0/a-17:0) (SMP0106446, PW107487)

Organism: Rattus norvegicus
Category: Metabolic

## Steps
1. NADH + Dihydroxyacetone phosphate + Hydrogen Ion => NAD + Glycerol 3-phosphate; catalysed by Glycerol-3-phosphate dehydrogenase [NAD(+)], cytoplasmic (Gpd1l)
2. Octanoyl-CoA + Glycerol 3-phosphate => Coenzyme A + LPA(8:0/0:0); catalysed by Glycerol-3-phosphate acyltransferase 2, mitochondrial (Gpat2)
3. Transport: LPA(8:0/0:0) [Mitochondrial Outer Membrane] => LPA(8:0/0:0) [Endoplasmic Reticulum Membrane]
4. LPA(8:0/0:0) + Heptadecanoyl-CoA => Coenzyme A + PA(8:0/17:0); catalysed by 1-acylglycerol-3-phosphate O-acyltransferase 1
5. Water + PA(8:0/17:0) => Phosphate + DG(8:0/17:0/0:0); catalysed by Lipin 2
6. Anteisoheptadecanoyl-CoA + DG(8:0/17:0/0:0) => Coenzyme A + TG(8:0/17:0/a-17:0); catalysed by Diacylglycerol O-acyltransferase (Dgat1)

## Linked pathways
Glycolysis via Dihydroxyacetone phosphate

## Proteins
Glycerol-3-phosphate dehydrogenase [NAD(+)] (Gpd1l, D3ZAP9); Glycerol-3-phosphate acyltransferase 2, mitochondrial (Gpat2, D3ZI76); 1-acylglycerol-3-phosphate O-acyltransferase 1; Lipin 2; Diacylglycerol O-acyltransferase 1 (Dgat1, Q9ERM3)

## Metabolites
Anteisoheptadecanoyl-CoA; Coenzyme A; DG(8:0/17:0/0:0); Dihydroxyacetone phosphate; Glycerol 3-phosphate; Heptadecanoyl-CoA; Hydrogen Ion; LPA(8:0/0:0); NAD; NADH; Octanoyl-CoA; PA(8:0/17:0); Phosphate; TG(8:0/17:0/a-17:0); Water

## Description
A triglyceride (TG, triacylglycerol, TAG, or triacylglyceride) is an ester derived from glycerol and three fatty acids. Triglycerides are the main constituents of body fat in humans and other animals, as well as vegetable fat. They are also present in the blood to enable the bidirectional transference of adipose fat and blood glucose from the liver, and are a major component of human skin oils (Wikipedia). De novo biosynthesis of triglycerides is also known as the phosphatidic acid pathway, and it is mainly associated with the liver and adipose tissue. All membrane-localized enzymes are coloured dark green in the image. First, dihydroxyacetone phosphate (or glycerone phosphate) from glycolysis is used by the cytosolic enzyme glycerol-3-phosphate dehydrogenase [NAD(+)] to synthesize sn-glycerol 3-phosphate. Second, the mitochondrial outer membrane enzyme glycerol-3-phosphate acyltransferase esterifies an acyl-group to the sn-1 position of sn-glycerol 3-phosphate to form 1-acyl-sn-glycerol 3-phosphate (lysophosphatidic acid or LPA). The next three steps are localized to the endoplasmic reticulum membrane. The enzyme 1-acyl-sn-glycerol-3-phosphate acyltransferase converts LPA into phosphatidic acid (1,2-diacyl-sn-glycerol 3-phosphate) by esterifying an acyl-group to the sn-2 position of the glycerol backbone. Next, magnesium-dependent phosphatidate phosphatase catalyzes the conversion of phosphatidic acid into diacylglycerol. Last, the enzyme diacylglycerol O-acyltransferase synthesizes triacylglycerol from diacylglycerol and a fatty acyl-CoA.